One subsystem of YT_bin_42_pep (JianfengLiu1/Biohydrogen_GEMs_iMeta), a genome-scale metabolic model of an organism or community that the file does not name: 10 reactions and 3 genes.
The model file names no subsystems; reactions are grouped by the subsystem or pathway that their identifiers have in BiGG, VMH, KEGG or MetaCyc, so a group may be only a fragment of its pathway.

1. Diacylglycerol kinase (n-C14:1)
   1,2-Diacyl-sn-glycerol (ditetradec-7-enoyl, n-C14:1) + ATP => ADP + H+ + 1,2-ditetradec-7-enoyl-sn-glycerol 3-phosphate  (cytosol)

2. CDP-diacylglycerol synthetase (n-C14:1), EC 2.7.7.41
   CTP + H+ + 1,2-ditetradec-7-enoyl-sn-glycerol 3-phosphate => CDP-1,2-ditetradec-7-enoylglycerol + Diphosphate  (cytosol)
   Genes: YT_bin_42_GM001139

3. Phosphatidylglycerol synthase (n-C14:1)
   CDP-1,2-ditetradec-7-enoylglycerol + Glycerol 3-phosphate => CMP + H+ + Phosphatidylglycerophosphate (ditetradec-7-enoyl, n-C14:1)  (cytosol)

4. Phosphatidylglycerol phosphate phosphatase (n-C14:1)
   H2O + Phosphatidylglycerophosphate (ditetradec-7-enoyl, n-C14:1) => Phosphatidylglycerol (ditetradec-7-enoyl, n-C14:1) + Phosphate  (cytosol)

5. Phosphatidylglycerol phosphate phosphatase (periplasm, n-C14:1)
   H2O + Phosphatidylglycerophosphate (ditetradec-7-enoyl, n-C14:1) => Phosphatidylglycerol (ditetradec-7-enoyl, n-C14:1) + Phosphate  (periplasm)

6. Cardiolipin synthase (periplasmic, n-C14:1)
   2 Phosphatidylglycerol (ditetradec-7-enoyl, n-C14:1) <=> Cardiolipin (tetratetradec-7-enoyl, n-C14:1) + Glycerol  (periplasm)

7. Cardiolipin hydrolase (periplasm, n-C14:1)
   Cardiolipin (tetratetradec-7-enoyl, n-C14:1) + H2O => H+ + 1,2-ditetradec-7-enoyl-sn-glycerol 3-phosphate + Phosphatidylglycerol (ditetradec-7-enoyl, n-C14:1)  (periplasm)

8. Phosphatidate phosphatase (periplasmic, n-C14:1)
   H2O + 1,2-ditetradec-7-enoyl-sn-glycerol 3-phosphate => 1,2-Diacyl-sn-glycerol (ditetradec-7-enoyl, n-C14:1) + Phosphate  (periplasm)

9. Glycerol 3 phosphate dehydrogenase  NAD, EC 1.1.1.8, 1.1.1.94
   Dihydroxyacetone phosphate + H+ + NADH <=> Glycerol 3-phosphate + NAD+  (cytosol)
   Genes: YT_bin_42_GM001577

10. Glycerol 3 phosphate dehydrogenase  menaquinone 7
   Glycerol 3-phosphate + Menaquinone 7 => Dihydroxyacetone phosphate + Menaquinol 7  (cytosol)
   Genes: YT_bin_42_GM000377

Genes: YT_bin_42_GM001139, YT_bin_42_GM001577, YT_bin_42_GM000377

Subsystem: Glycerophospholipid metabolism